One subsystem of Lactobacillus taiwanensis strain 601c (Tjmoutinho/Lactobacillus), a genome-scale metabolic model of Lactobacillus taiwanensis: 17 reactions and 23 genes.
The model file names no subsystems; reactions are grouped by the subsystem or pathway that their identifiers have in BiGG, VMH, KEGG or MetaCyc, so a group may be only a fragment of its pathway.

- ATP + Oxaloacetate => ADP + CO2 + Phosphoenolpyruvate in the cytosol. ATP:oxaloacetate carboxy-lyase (transphosphorylating;phosphoenolpyruvate-forming) (EC 4.1.1.49), encoded by 508451_._8_._peg_._824.
- Oxaloacetate + ITP <=> CO2 + Phosphoenolpyruvate + IDP in the cytosol. ITP:oxaloacetate carboxy-lyase (adding ITP; phosphoenolpyruvate-forming) (EC 4.1.1.32), encoded by 508451_._8_._peg_._427.
- ATP + Pyruvate <=> ADP + Phosphoenolpyruvate + H+ in the cytosol. ATP:pyruvate 2-O-phosphotransferase (EC 2.7.1.40), encoded by 508451_._8_._peg_._173.
- 2-Phospho-D-glycerate <=> H2O + Phosphoenolpyruvate in the cytosol. 2-phospho-D-glycerate hydro-lyase (phosphoenolpyruvate-forming) (EC 4.2.1.11), encoded by 508451_._8_._peg_._1135 or 508451_._8_._peg_._454 or 508451_._8_._peg_._937.
- H2O + Salicin-6P => beta-D-Glucose 6-phosphate + Saligenin in the cytosol. Salicin 6-phosphate glucohydrolase (EC 3.2.1.86), encoded by (508451_._8_._peg_._866 or 508451_._8_._peg_._871 or 508451_._8_._peg_._878) or (508451_._8_._peg_._866 or 508451_._8_._peg_._871 or 508451_._8_._peg_._878).
- beta-D-Glucose 6-phosphate <=> D-fructose-6-phosphate in the cytosol. beta-D-Glucose 6-phosphate ketol-isomerase (EC 5.3.1.9), encoded by 508451_._8_._peg_._340.
- D-glucose-6-phosphate <=> beta-D-Glucose 6-phosphate in the cytosol. alpha-D-Glucose 6-phosphate ketol-isomerase (EC 5.1.3.15, 5.3.1.9), encoded by 508451_._8_._peg_._340.
- NAD + Phosphate + Glyceraldehyde3-phosphate <=> NADH + H+ + 1,3-Bisphospho-D-glycerate in the cytosol. D-Glyceraldehyde-3-phosphate:NAD+ oxidoreductase(phosphorylating) (EC 1.2.1.12, 1.2.1.59), encoded by 508451_._8_._peg_._457.
- ATP + 3-Phosphoglycerate <=> ADP + 1,3-Bisphospho-D-glycerate in the cytosol. ATP:3-phospho-D-glycerate 1-phosphotransferase (EC 2.7.2.3), encoded by 508451_._8_._peg_._456.
- Oxaloacetate + GTP => CO2 + GDP + Phosphoenolpyruvate in the cytosol. GTP:oxaloacetate carboxy-lyase (adding GTP;phosphoenolpyruvate-forming) (EC 4.1.1.32), encoded by 508451_._8_._peg_._427.
- NAD + L-Lactate <=> NADH + Pyruvate + H+ in the cytosol. (S)-Lactate:NAD+ oxidoreductase (EC 1.1.1.27), encoded by (508451_._8_._peg_._1123 or 508451_._8_._peg_._1514 or 508451_._8_._peg_._2020 or 508451_._8_._peg_._953) or (508451_._8_._peg_._1123 or 508451_._8_._peg_._1514 or 508451_._8_._peg_._2020 or 508451_._8_._peg_._953).
- Glyceraldehyde3-phosphate <=> Glycerone-phosphate in the cytosol. D-glyceraldehyde-3-phosphate aldose-ketose-isomerase (EC 5.3.1.1), encoded by 508451_._8_._peg_._455.
- H2O + Arbutin-6P => Quinol + beta-D-Glucose 6-phosphate in the cytosol. Arbutin 6-phosphate glucohydrolase (EC 3.2.1.86), encoded by (508451_._8_._peg_._866 or 508451_._8_._peg_._871 or 508451_._8_._peg_._878) or (508451_._8_._peg_._866 or 508451_._8_._peg_._871 or 508451_._8_._peg_._878).
- 2-Phospho-D-glycerate <=> 3-Phosphoglycerate in the cytosol. 2-Phospho-D-glycerate 2,3-phosphomutase (EC 5.4.2.1, 5.4.2.11, 5.4.2.12), encoded by 508451_._8_._peg_._1018 or 508451_._8_._peg_._841.
- NAD + Ethanol <=> NADH + H+ + Acetaldehyde in the cytosol. Ethanol:NAD+ oxidoreductase (EC 1.1.1.1, 1.1.1.71), encoded by (508451_._8_._peg_._120 or 508451_._8_._peg_._2045) or (508451_._8_._peg_._120 or 508451_._8_._peg_._2045).
- Glucose-1-phosphate <=> D-glucose-6-phosphate in the cytosol. alpha-D-Glucose 1-phosphate 1,6-phosphomutase (EC 5.4.2.2, 5.4.2.5), encoded by 508451_._8_._peg_._898.
- D-Glucose <=> beta-D-Glucose in the cytosol. D-glucose 1-epimerase (EC 5.1.3.3), encoded by 508451_._8_._peg_._470.

Genes: 508451_._8_._peg_._824, 508451_._8_._peg_._427, 508451_._8_._peg_._173, 508451_._8_._peg_._866, 508451_._8_._peg_._871, 508451_._8_._peg_._878, 508451_._8_._peg_._457, 508451_._8_._peg_._340, 508451_._8_._peg_._1123, 508451_._8_._peg_._1514, 508451_._8_._peg_._2020, 508451_._8_._peg_._953, 508451_._8_._peg_._455, 508451_._8_._peg_._456, 508451_._8_._peg_._1018, 508451_._8_._peg_._841, 508451_._8_._peg_._120, 508451_._8_._peg_._2045, 508451_._8_._peg_._1135, 508451_._8_._peg_._454, 508451_._8_._peg_._937, 508451_._8_._peg_._898, 508451_._8_._peg_._470

Subsystem: Glycolysis / Gluconeogenesis